Roseibacterium-elongatum (paromita98/RECONSTRUCTION-OF-GENOME-SCALE-METABOLIC-MODEL): Exchange and demand reactions
Organism: Roseicyclus elongatus
158 reactions.

Boundary reactions, extracellular space, both ways: Phosphate; Mn2+; Zn2+; Sulfate; Co2+; fe3; H+; Na+; NH3; Ca2+; Cu2+; Fe2+; K+; Molybdate; Cl-; Mg; H2O; CO2; O2; Nitrate.

Boundary reactions, extracellular space, leaves the system: L-Glutamate; D-Glucose; Heme; L-Lysine; L-Aspartate; L-Arginine; L-Glutamine; Ornithine; Choline; D-Ribose; L-Leucine; Galactose; Putrescine; L-Histidine; L-Proline; Xylose; L-Valine; L-Threonine; Maltose; L-Arabinose; Ni2+; Spermidine; H2S2O3; Thiamin; L-Isoleucine; BET; Cytidine; L-Malate; L-Methionine; Riboflavin; L-Cysteine; Pyruvate; Arsenite; Cd2+; chromate; Fumarate; Glycine; L-Inositol; LACT; Amylotriose; L-Rhamnose; Succinate; Xanthosine; L-Fucose; L-Alanine; L-Asparagine; Deoxyguanosine; Decanoate; ddca; Myristic acid; tetradecenoate; Palmitate; hexadecenoate; ocdca; octadecenoate; Hexanoate; octanoate; Hg2+; Maltotetraose; Pb; D-Arabinose; CoA; Maltoheptaose; TRHL; L-Serine; Maltodextrin; Nicotinamide; Itaconate; Cytochrome c3+; Ubiquinol-8; Cytochrome c2+; Ubiquinone-8; NADP; mql7; Menaquinone 7; methymenaquinol 7; methylmenaquinone 7; Arsenate; GABA; D-Mannose; D-Mannitol; Stachyose; (2,1-beta-D-fructan); Deoxycholate; beta-Lactose; Lacto-N-biose; Maltotridecaose-e0; Maltooctaose-e0; Maltohexaose-e0; Maltoundecaose-e0; starch (n=27, 3xalpha1-6, 23xalpha1-4)-e0; starch (n=19, 3xalpha1-6, 15xalpha1-4)-e0; Cholate; (5beta,7alpha,12alpha)-7,12-dihydroxy-3-oxocholan-24-oate; (3beta,5beta,7alpha,12alpha)-3,7,12-trihydroxycholan-24-oate; Cellulose-e0; Glycogen; 5-Methylthio-D-ribose; Acetate; Propionate; Urea; (R)-1,2-Propanediol; 1,2-Propanediol; Acetaldehyde; HCN; DMSO; Methyl sulfide; Ethanol; Formaldehyde; D-Glyceraldehyde; H2O2; H2S; H2; indol; Nitrous oxide; NO; Propanal; (CH3)3NO; MTTL; Methane; CO; Methanol; N2; hn; n-Butanol; Acetone; 1,3-Propanediol; Butyrate; 3-(1H-indol-3-yl)propanoate; Phenylpropanoate; Phloretate; Citrate; D-Fructose; S-Adenosyl-L-methionine; 4-Hydroxybenzoate; Taurine.

Boundary reactions, cytosol, leaves the system: p-Cresol; Biomass.